Path2Models BMID000000141416: Glycerophospholipid metabolism
Organism: Enterococcus faecalis (strain ATCC 700802 / V583)
17 reactions and 31 genes.
The model assigns no subsystems; reactions are grouped by the KEGG pathway of their KEGG reaction, so a group may be only a fragment of its pathway. Arrows are two-way because the pipeline did not curate directions.

reaction | equation | compartment | EC | gene rule | PMID
MNXR2803_i: sn-Glycero-3-phosphoethanolamine glycerophosphohydrolase | H2O + sn-glycero-3-phosphoethanolamine zwitterion <-> H(+) + ethanolamine + sn-glycerol 3-phosphate(2-) | intracellular | 3.1.4.2, 3.1.4.46 | EF0779 or EF1904 or EF2163 | -
MNXR1921_i: ethanolamine ammonia-lyase (acetaldehyde-forming) | NH4(+) + acetaldehyde <-> ethanolamine | intracellular | 4.3.1.7 | EF1627 or EF1629 or MetaCyc_GHI1_1612_MONOMER or MetaCyc_GHI1_1611_MONOMER | -
MNXR6027_i: acyl-CoA:sn-glycerol-3-phosphate 1-O-acyltransferase | CoA + 1-acyl-sn-glycerol 3-phosphate <-> acyl-CoA + sn-glycerol 3-phosphate(2-) | intracellular | 2.3.1.15 | EF1643 or EF3112 or MetaCyc_GHI1_3038_MONOMER | -
MNXR7806_i: acyl-CoA:1-acyl-sn-glycerol-3-phosphate 2-O-acyltransferase | a 1,2-diacylglycerol-3-phosphate + CoA <-> 1-acyl-sn-glycerol 3-phosphate + acyl-CoA | intracellular | 2.3.1.51 | EF2691 or MetaCyc_GHI1_2631_MONOMER | -
MNXR14674_i: sn-Glycerol-3-phosphate:oxygen 2-oxidoreductase | dioxygen + sn-glycerol 3-phosphate(2-) <-> hydrogen peroxide + glycerone phosphate | intracellular | 1.1.3.21 | EF1928 or MetaCyc_GHI1_1893_MONOMER | -
MNXR2438_i: sn-Glycerol-3-phosphate:NAD+ 2-oxidoreductase | H(+) + NADH(2-) + glycerone phosphate <-> sn-glycerol 3-phosphate(2-) + NAD(+) | intracellular | 1.1.1.261, 1.1.1.8, 1.1.1.94 | EF1747 | -
MNXR2439_i: sn-Glycerol-3-phosphate:NADP+ 2-oxidoreductase | H(+) + NADPH + glycerone phosphate <-> NADP(+) + sn-glycerol 3-phosphate(2-) | intracellular | 1.1.1.261, 1.1.1.94 | EF1747 or MetaCyc_GHI1_1723_MONOMER | -
MNXR2434_i: CTP:sn-glycerol-3-phosphate cytidylyltransferase | H(+) + diphosphate(3-) + CDP-glycerol(2-) <-> H(+) + CTP(3-) + sn-glycerol 3-phosphate(2-) | intracellular | 2.7.7.39 | EF1175 or MetaCyc_GHI1_1165_MONOMER | -
MNXR5890_i: CTP:phosphatidate cytidyltransferase | H(+) + diphosphate(3-) + a CDP-diacylglycerol <-> H(+) + a 1,2-diacylglycerol-3-phosphate + CTP(3-) | intracellular | 2.7.7.41 | EF2494 or MetaCyc_GHI1_2442_MONOMER | -
MNXR1417_i: ATP:1,2-diacylglycerol 3-phosphotransferase | H(+) + a 1,2-diacylglycerol-3-phosphate + ADP <-> ATP + 1,2-diacyl-sn-glycerol | intracellular | 2.7.1.107 | EF2411 or MetaCyc_GHI1_80_MONOMER or MetaCyc_GHI1_2362_MONOMER or MetaCyc_GHI1_2586_MONOMER or MetaCyc_GHI1_2602_MONOMER | -
MNXR4097_i: 1,2-diacyl-sn-glycerol 3-phosphate phosphohydrolase | 1,2-diacyl-sn-glycerol + phosphate <-> a 1,2-diacylglycerol-3-phosphate + H2O | intracellular | 3.1.3.4, 3.1.3.81 | EF2411 | -
MNXR61271_i: CTP:1,2-diacyl-sn-glycerol 3-phosphotransferase | H(+) + a 1,2-diacylglycerol-3-phosphate + CDP <-> 1,2-diacyl-sn-glycerol + CTP(3-) | intracellular | 2.7.1.174 | EF2411 | -
MNXR2802_i: sn-Glycero-3-phosphocholine glycerophosphohydrolase | H2O + L-alpha-glycerophosphocholine <-> H(+) + sn-glycerol 3-phosphate(2-) + choline | intracellular | 3.1.4.2, 3.1.4.46 | EF0779 or EF1904 or EF2163 | -
MNXR1099_i: CDP-diacylglycerol:sn-glycerol-3-phosphate 3-phosphatidyltransferase | H(+) + CMP + 3-(3-sn-phosphatidyl)-sn-glycerol 1-phosphate <-> a CDP-diacylglycerol + sn-glycerol 3-phosphate(2-) | intracellular | 2.7.8.5 | EF3148 or MetaCyc_GHI1_3071_MONOMER | -
MNXR59314_i: CDP-diacylglycerol:phosphatidylglycerol 3-phosphatidyltransferase | H(+) + CMP + a cardiolipin <-> a CDP-diacylglycerol + sn-glycerol 3-phosphate(2-) | intracellular | 2.7.8.-, 2.7.8.5 | EF0631 or EF1608 or MetaCyc_GHI1_621_MONOMER or MetaCyc_GHI1_1592_MONOMER | -
MNXR56282_i: R07390 | alditol + a cardiolipin <-> 2 sn-glycerol 3-phosphate(2-) | intracellular | 2.7.8.- | EF0631 or EF1608 or MetaCyc_GHI1_621_MONOMER or MetaCyc_GHI1_1592_MONOMER | -
MNXR56093_i: Phosphatidylglycerophosphate phosphohydrolase | H2O + 3-(3-sn-phosphatidyl)-sn-glycerol 1-phosphate <-> sn-glycerol 3-phosphate(2-) + phosphate | intracellular | 3.1.3.27 | - | -